Methane metabolism in an organism or community that the file does not name
Subsystem of bin7.fa_assembly.RAST.mdl (vicru93/Community-scale-metabolic-modelling-in-AD), a genome-scale metabolic model of an organism or community that the file does not name. It holds 7 reactions and 26 genes.
The model file names no subsystems; reactions are grouped by the subsystem or pathway that their identifiers have in BiGG, VMH, KEGG or MetaCyc, so a group may be only a fragment of its pathway.

- Reduced coenzyme F420 + 5,10-Methylenetetrahydromethanopterin ⇌ Coenzyme F420 + 5-Methyl-H4MPT in the cytosol. 5,10-Methylenetetrahydromethanopterin:coenzyme-F420 oxidoreductase (EC 1.5.99.11, 1.5.98.2), encoded by bin7.fa_assembly.RAST.CDS.830_mRNA and bin7.fa_assembly.RAST.CDS.830.
- 7,8-didemethyl-8-hydroxy-5-deazariboflavin + lactyl-(2)-diphospho-(5')-guanosine → H+ + GMP + 10-[(2S,3S,4R)-5-{[(1S)-1-carboxylatoethyl phosphonato]oxy}-2,3,4-trihydroxypentyl]-8-hydroxy- 2,4-dioxo-2H,3H,4H,10H-pyrimido[4,5-b]quinolin-3-ide in the cytosol. (2S)-lactyl-2-diphospho-5'-guanosine:7,8-didemethyl-8-hydroxy-5-deazariboflavin lactylphosphotransferase (EC 2.7.8.28), encoded by bin7.fa_assembly.RAST.CDS.294 and bin7.fa_assembly.RAST.CDS.294_mRNA.
- ATP + D-fructose-6-phosphate → ADP + H+ + D-fructose-1,6-bisphosphate in the cytosol. ATP:D-fructose-6-phosphate 1-phosphotransferase (EC 2.7.1.11), encoded by bin7.fa_assembly.RAST.CDS.3033_mRNA and bin7.fa_assembly.RAST.CDS.2106 and bin7.fa_assembly.RAST.CDS.2280 and bin7.fa_assembly.RAST.CDS.2106_mRNA and bin7.fa_assembly.RAST.CDS.2280_mRNA and bin7.fa_assembly.RAST.CDS.3033.
- H2O + D-fructose-1,6-bisphosphate → Phosphate + D-fructose-6-phosphate in the cytosol. D-Fructose-1,6-bisphosphate 1-phosphohydrolase (EC 3.1.3.11), encoded by (bin7.fa_assembly.RAST.CDS.2434 and bin7.fa_assembly.RAST.CDS.2434_mRNA) or (bin7.fa_assembly.RAST.CDS.389 and bin7.fa_assembly.RAST.CDS.389_mRNA).
- D-fructose-1,6-bisphosphate → Glycerone-phosphate + Glyceraldehyde3-phosphate in the cytosol. D-fructose-1,6-bisphosphate D-glyceraldehyde-3-phosphate-lyase (glycerone-phosphate-forming) (EC 4.1.2.13), no gene assigned.
- H+ + CoM-S-S-CoB + Dihydromethanophenazine ⇌ CoM + HTP + Methanophenazine in the cytosol. Coenzyme B:coenzyme M:methanophenazine oxidoreductase (EC 1.8.98.1), encoded by (bin7.fa_assembly.RAST.CDS.462_mRNA and bin7.fa_assembly.RAST.CDS.462) or (bin7.fa_assembly.RAST.CDS.461_mRNA and bin7.fa_assembly.RAST.CDS.461).
- Methyl CoM + HTP ⇌ H+ + Methane + CoM-S-S-CoB in the cytosol. 2-(Methylthio)ethanesulfonate:N-(7-thioheptanoyl)-3-O-phosphothreonine S-(2-sulfoethyl)thiotransferase (EC 2.8.4.1), encoded by bin7.fa_assembly.RAST.CDS.107_mRNA and bin7.fa_assembly.RAST.CDS.108 and bin7.fa_assembly.RAST.CDS.1871 and bin7.fa_assembly.RAST.CDS.108_mRNA and bin7.fa_assembly.RAST.CDS.1871_mRNA and bin7.fa_assembly.RAST.CDS.1874_mRNA and bin7.fa_assembly.RAST.CDS.1874 and bin7.fa_assembly.RAST.CDS.107.